One subsystem of AGORA2 Staphylococcus aureus subsp aureus CIG2018, a genome-scale metabolic model of Staphylococcus aureus subsp aureus CIG2018, version 2.01: 161 reactions and 23 genes (part 1 of 2).

- 14-methyl-hexa-decanoyl-ACP + CoA <=> acyl carrier protein + fa12coa,Anteiso-C17:0 CoA Anteisoheptadecanoyl-CoA in the cytosol. 14-methyl-hexa-decanoyl-ACP[acyl-carrier-protein] transferase (EC 2.3.1.180), encoded by DH52_RS11820.
- 2-methylbutanoyl-CoA(4-) + acyl carrier protein <=> 2-methylbutanoyl-ACP,2-methylbutyryl-ACP + CoA in the cytosol. 2-methylbutanoyl-CoA[acyl-carrier-protein] transferase (EC 2.3.1.180), encoded by DH52_RS11820.
- 12-methyl-tetra-decanoyl-ACP + CoA <=> acyl carrier protein + fa4coa,Anteiso-C15:0 CoA Anteisopentadecanoyl-CoA in the cytosol. 12-methyl-tetra-decanoyl-ACP[acyl-carrier-protein] transferase (EC 2.3.1.180), encoded by DH52_RS11820.
- acyl carrier protein + isobutyryl-CoA(4-) <=> 2-methylpropionyl-ACP,isobutyryl-ACP + CoA in the cytosol. 2-methylpropionyl-CoA[acyl-carrier-protein] transferase (EC 2.3.1.180), encoded by DH52_RS11820.
- 14-methyl-pentadecanoyl-ACP + CoA <=> acyl carrier protein + fa6coa,Iso-C16:0 CoA Isohexadecanoyl-CoA in the cytosol. 14-methyl-pentadecanoyl-ACP[acyl-carrier-protein] transferase (EC 2.3.1.180), encoded by DH52_RS11820.
- 15-methyl-hexa-decanoyl-ACP + CoA <=> acyl carrier protein + fa11coa, Iso-C17:0 CoA Isoheptadecanoyl-CoA in the cytosol. 15-methyl-hexa-decanoyl-ACP[acyl-carrier-protein] transferase (EC 2.3.1.180), encoded by DH52_RS11820.
- 13-methyl-tetra-decanoyl-ACP + CoA <=> acyl carrier protein + fa3coa,Iso-C15:0 CoA Isopentadecanoyl-CoA in the cytosol. 13-methyl-tetra-decanoyl-ACP[acyl-carrier-protein] transferase (EC 2.3.1.180), encoded by DH52_RS11820.
- 12-methyl-tridecanoyl-ACP + CoA <=> acyl carrier protein + fa1coa,Iso-C14:0 CoA Isotetradecanoyl-CoA in the cytosol. 12-methyl-tridecanoyl-ACP[acyl-carrier-protein] transferase (EC 2.3.1.180), encoded by DH52_RS11820.
- acyl carrier protein + Isovaleryl-CoA <=> 3-methylbutanoyl-ACP,isovaleryl-ACP + CoA in the cytosol. 3-methylbutanoyl-CoA[acyl-carrier-protein] transferase (EC 2.3.1.180), encoded by DH52_RS11820.
- CoA + Palmitoyl-ACP (n-C16:0ACP) <=> acyl carrier protein + Palmitoyl-CoA (n-C16:0CoA) in the cytosol. hexadecanoyl-ACP[acyl-carrier-protein] transferase (EC 2.3.1.180), encoded by DH52_RS11820.
- CoA + Octadecanoyl-ACP (n-C18:0ACP) <=> acyl carrier protein + Stearoyl-CoA (n-C18:0CoA) in the cytosol. stearyl-ACP[acyl-carrier-protein] transferase (EC 2.3.1.180), encoded by DH52_RS11820.
- CoA + Myristoyl-ACP (n-C14:0ACP) <=> acyl carrier protein + Tetradecanoyl-CoA (n-C14:0CoA) in the cytosol. tetradecanoyl-ACP[acyl-carrier-protein] transferase (EC 2.3.1.180), encoded by DH52_RS11820.
- 1-tetradecanoyl-sn-glycerol 3-phosphate + Tetradecanoyl-CoA (n-C14:0CoA) => CoA + 1,2-ditetradecanoyl-sn-glycerol 3-phosphate in the cytosol. myristoyl-1-acylglycerol-3-phosphate O-acyltransferase (EC 2.3.1.51), encoded by DH52_RS14540.
- CTP + H+ + 1,2-ditetradecanoyl-sn-glycerol 3-phosphate => CDP-1,2-ditetradecanoylglycerol + Diphosphate in the cytosol. CDP-diacylglycerol synthetase (n-C14:0) (EC 2.7.7.41), encoded by DH52_RS12010.
- CDP-1,2-ditetradecanoylglycerol + Glycerol 3-phosphate => CMP + H+ + Phosphatidylglycerophosphate (ditetradecanoyl, n-C14:0) in the cytosol. Phosphatidylglycerol synthase (n-C14:0) (EC 2.7.8.5), encoded by DH52_RS12120.
- 1-octadecanoyl-sn-glycerol 3-phosphate + Stearoyl-CoA (n-C18:0CoA) => CoA + 1,2-dioctadecanoyl-sn-glycerol 3-phosphate in the cytosol. stearoyl-1-acylglycerol-3-phosphate O-acyltransferase (EC 2.3.1.51), encoded by DH52_RS14540.
- CTP + H+ + 1,2-dioctadecanoyl-sn-glycerol 3-phosphate => CDP-1,2-dioctadecanoylglycerol + Diphosphate in the cytosol. CDP-diacylglycerol synthetase (n-C18:0) (EC 2.7.7.41), encoded by DH52_RS12010.
- CDP-1,2-dioctadecanoylglycerol + Glycerol 3-phosphate => CMP + H+ + Phosphatidylglycerophosphate (dioctadecanoyl, n-C18:0) in the cytosol. Phosphatidylglycerol synthase (n-C18:0) (EC 2.7.8.5), encoded by DH52_RS12120.
- H2O + Phosphatidylglycerophosphate (dioctadecanoyl, n-C18:0) => Phosphatidylglycerol (dioctadecanoyl, n-C18:0) + phosphate in the cytosol. phosphatidylglycerol phosphate phosphatase (n-C18:0) (EC 3.1.3.27), no gene assigned.
- 2 Phosphatidylglycerol (dioctadecanoyl, n-C18:0) <=> cardiolipin (tetraoctadecanoyl, n-C18:0) + Glycerol in the cytosol. stearoyl-cardiolipin synthase (EC 2.7.8.-), encoded by DH52_RS17310 or DH52_RS12440.
- 2 Phosphatidylglycerol (ditetradecanoyl, n-C14:0) <=> cardiolipin (tetratetradecanoyl, n-C14:0) + Glycerol in the cytosol. myristoyl-cardiolipin synthase (EC 2.7.8.-), encoded by DH52_RS12440 or DH52_RS17310.
- 2 Phosphatidylglycerol (dihexadecanoyl, n-C16:0) <=> cardiolipin (tetrahexadecanoyl, n-C16:0) + Glycerol in the cytosol. palmitoyl-cardiolipin synthase (EC 2.7.8.-), encoded by DH52_RS12440 or DH52_RS17310.
- 2 Phosphatidylglycerol (12-methyl-tetradecanoyl, anteiso-C15) <=> cardiolipin (12-methyl-tetradecanoyl, anteiso-C15) + Glycerol in the cytosol. anteisopentadecanoyl-cardiolipin synthase (EC 2.7.8.-), encoded by DH52_RS12440 or DH52_RS17310.
- 2 Phosphatidylglycerol (14-methyl-hexadecanoyl, anteiso-C17) <=> cardiolipin (14-methyl-hexadecanoyl, anteiso-C17) + Glycerol in the cytosol. anteisoheptadecanoyl-cardiolipin synthase (EC 2.7.8.-), encoded by DH52_RS17310 or DH52_RS12440.
- 2 Phosphatidylglycerol (12-methyltridecanoyl, iso-C14) <=> cardiolipin (12-methyl-tridecanoyl, iso-C14) + Glycerol in the cytosol. isotetradecanoyl-cardiolipin synthase (EC 2.7.8.-), encoded by DH52_RS12440 or DH52_RS17310.
- 2 Phosphatidylglycerol (13-methyltetradecanoyl, iso-C15) <=> cardiolipin (13-methyl-tetradecanoyl, iso-C15) + Glycerol in the cytosol. isopentadecanoyl-cardiolipin synthase (EC 2.7.8.-), encoded by DH52_RS17310 or DH52_RS12440.
- 2 Phosphatidylglycerol (14-methylpentadecanoyl, iso-C16) <=> cardiolipin (14-methyl-pentadecanoyl, iso-C16) + Glycerol in the cytosol. isohexadecanoyl-cardiolipin synthase (EC 2.7.8.-), encoded by DH52_RS17310 or DH52_RS12440.
- 2 Phosphatidylglycerol (15-methyl-hexadecanoyl, iso-C17) <=> cardiolipin (15-methyl-hexadecanoyl, iso-C17) + Glycerol in the cytosol. isoheptadecanoyl-cardiolipin synthase (EC 2.7.8.-), encoded by DH52_RS12440 or DH52_RS17310.
- ATP + Glycerol => ADP + Glycerol 3-phosphate + H+ in the cytosol. Glycerol Kinase (EC 2.7.1.30), encoded by DH52_RS12200.
- Dodecanoyl-ACP (n-C12:0ACP) + Glycerol 3-phosphate => 1-acyl-sn-glycerol 3-phosphate(2-) + acyl carrier protein in the cytosol. glycerol-3-phosphate acyltransferase (C12:0) (EC 2.3.1.15), encoded by DH52_RS12620 and DH52_RS11815.
- 1-acyl-sn-glycerol 3-phosphate(2-) + Dodecanoyl-ACP (n-C12:0ACP) => acyl carrier protein + 1,2-didodecanoyl-sn-glycerol 3-phosphate in the cytosol. 1-tetradecanoyl-sn-glycerol 3-phosphate O-acyltransferase (n-C12:0) (EC 2.3.1.51), encoded by DH52_RS14540.
- CTP + H+ + 1,2-didodecanoyl-sn-glycerol 3-phosphate => CDP-1,2-didodecanoylglycerol + Diphosphate in the cytosol. CDP-diacylglycerol synthetase (n-C12:0) (EC 2.7.7.41), encoded by DH52_RS12010.
- CDP-1,2-didodecanoylglycerol + Glycerol 3-phosphate => CMP + H+ + Phosphatidylglycerophosphate (didodecanoyl, n-C12:0) in the cytosol. Phosphatidylglycerol synthase (n-C12:0) (EC 2.7.8.5), encoded by DH52_RS12120.
- 1-acyl-sn-glycerol 3-phosphate(2-) + H2O => laurate + Glycerol 3-phosphate + H+ in the cytosol. Lysophospholipase L1 (2-acylglycerophosphotidate, n-C12:0) (EC 3.1.1.5), encoded by DH52_RS14755 or DH52_RS12210.
- Glycerol 3-phosphate + Myristoyl-ACP (n-C14:0ACP) => 1-tetradecanoyl-sn-glycerol 3-phosphate + acyl carrier protein in the cytosol. glycerol-3-phosphate acyltransferase (C14:0) (EC 2.3.1.15), encoded by DH52_RS12620 and DH52_RS11815.
- 1-tetradecanoyl-sn-glycerol 3-phosphate + Myristoyl-ACP (n-C14:0ACP) => acyl carrier protein + 1,2-ditetradecanoyl-sn-glycerol 3-phosphate in the cytosol. 1-tetradecanoyl-sn-glycerol 3-phosphate O-acyltransferase (n-C14:0) (EC 2.3.1.51), encoded by DH52_RS14540.
- 1-tetradecanoyl-sn-glycerol 3-phosphate + H2O => Glycerol 3-phosphate + H+ + tetradecanoate (n-C14:0) in the cytosol. Lysophospholipase L1 (2-acylglycerophosphotidate, n-C14:0) (EC 3.1.1.5), encoded by DH52_RS12210 or DH52_RS14755.
- Glycerol 3-phosphate + cis-tetradec-7-enoyl-[acyl-carrier protein] (n-C14:1) => 1-tetradec-7-enoyl-sn-glycerol 3-phosphate + acyl carrier protein in the cytosol. glycerol-3-phosphate acyltransferase (C14:1) (EC 2.3.1.15), encoded by DH52_RS11815 and DH52_RS12620.
- 1-tetradec-7-enoyl-sn-glycerol 3-phosphate + cis-tetradec-7-enoyl-[acyl-carrier protein] (n-C14:1) => acyl carrier protein + 1,2-ditetradec-7-enoyl-sn-glycerol 3-phosphate in the cytosol. 1-tetradec-7-enoyl-sn-glycerol 3-phosphate O-acyltransferase (n-C14:1) (EC 2.3.1.51), encoded by DH52_RS14540.
- CTP + H+ + 1,2-ditetradec-7-enoyl-sn-glycerol 3-phosphate => CDP-1,2-ditetradec-7-enoylglycerol + Diphosphate in the cytosol. CDP-diacylglycerol synthetase (n-C14:1) (EC 2.7.7.41), encoded by DH52_RS12010.
- CDP-1,2-ditetradec-7-enoylglycerol + Glycerol 3-phosphate => CMP + H+ + Phosphatidylglycerophosphate (ditetradec-7-enoyl, n-C14:1) in the cytosol. Phosphatidylglycerol synthase (n-C14:1) (EC 2.7.8.5), encoded by DH52_RS12120.
- 1-tetradec-7-enoyl-sn-glycerol 3-phosphate + H2O => Glycerol 3-phosphate + H+ + tetradecenoate (n-C14:1) in the cytosol. Lysophospholipase L1 (2-acylglycerophosphotidate, n-C14:1) (EC 3.1.1.5), encoded by DH52_RS12210 or DH52_RS14755.
- Glycerol 3-phosphate + Palmitoyl-ACP (n-C16:0ACP) => 1-hexadecanoyl-sn-glycerol 3-phosphate + acyl carrier protein in the cytosol. glycerol-3-phosphate acyltransferase (C16:0) (EC 2.3.1.15), encoded by DH52_RS12620 and DH52_RS11815.
- 1-hexadecanoyl-sn-glycerol 3-phosphate + Palmitoyl-CoA (n-C16:0CoA) => CoA + 1,2-dihexadecanoyl-sn-glycerol 3-phosphate in the cytosol. palmitoyl-1-acylglycerol-3-phosphate O-acyltransferase (EC 2.3.1.51), encoded by DH52_RS14540.
- CTP + H+ + 1,2-dihexadecanoyl-sn-glycerol 3-phosphate => CDP-1,2-dihexadecanoylglycerol + Diphosphate in the cytosol. CDP-diacylglycerol synthetase (n-C16:0) (EC 2.7.7.41), encoded by DH52_RS12010.
- CDP-1,2-dihexadecanoylglycerol + Glycerol 3-phosphate => CMP + H+ + Phosphatidylglycerophosphate (dihexadecanoyl, n-C16:0) in the cytosol. Phosphatidylglycerol synthase (n-C16:0) (EC 2.7.8.5), encoded by DH52_RS12120.
- 1-hexadecanoyl-sn-glycerol 3-phosphate + Palmitoyl-ACP (n-C16:0ACP) => acyl carrier protein + 1,2-dihexadecanoyl-sn-glycerol 3-phosphate in the cytosol. 1-hexadecanoyl-sn-glycerol 3-phosphate O-acyltransferase (n-C16:0) (EC 2.3.1.51), encoded by DH52_RS14540.
- 1-hexadecanoyl-sn-glycerol 3-phosphate + H2O => Glycerol 3-phosphate + H+ + Hexadecanoate (n-C16:0) in the cytosol. Lysophospholipase L1 (2-acylglycerophosphotidate, n-C16:0) (EC 3.1.1.5), encoded by DH52_RS14755 or DH52_RS12210.
- Glycerol 3-phosphate + cis-hexadec-9-enoyl-[acyl-carrier protein] (n-C16:1) => 1-hexadec-9-enoyl-sn-glycerol 3-phosphate + acyl carrier protein in the cytosol. glycerol-3-phosphate acyltransferase (C16:1) (EC 2.3.1.15), encoded by DH52_RS12620 and DH52_RS11815.
- 1-hexadec-9-enoyl-sn-glycerol 3-phosphate + cis-hexadec-9-enoyl-[acyl-carrier protein] (n-C16:1) => acyl carrier protein + 1,2-dihexadec-9-enoyl-sn-glycerol 3-phosphate in the cytosol. 1-hexadec-7-enoyl-sn-glycerol 3-phosphate O-acyltransferase (n-C16:1) (EC 2.3.1.51), encoded by DH52_RS14540.
- CTP + H+ + 1,2-dihexadec-9-enoyl-sn-glycerol 3-phosphate => CDP-1,2-dihexadec-9-enoylglycerol + Diphosphate in the cytosol. CDP-diacylglycerol synthetase (n-C16:1) (EC 2.7.7.41), encoded by DH52_RS12010.
- CDP-1,2-dihexadec-9-enoylglycerol + Glycerol 3-phosphate => CMP + H+ + Phosphatidylglycerophosphate (dihexadec-9-enoyl, n-C16:1) in the cytosol. Phosphatidylglycerol synthase (n-C16:1) (EC 2.7.8.5), encoded by DH52_RS12120.
- 1-hexadec-9-enoyl-sn-glycerol 3-phosphate + H2O => Glycerol 3-phosphate + H+ + Hexadecenoate (n-C16:1) in the cytosol. Lysophospholipase L1 (2-acylglycerophosphotidate, n-C16:1) (EC 3.1.1.5), encoded by DH52_RS12210 or DH52_RS14755.
- Glycerol 3-phosphate + Octadecanoyl-ACP (n-C18:0ACP) => 1-octadecanoyl-sn-glycerol 3-phosphate + acyl carrier protein in the cytosol. glycerol-3-phosphate acyltransferase (C18:0) (EC 2.3.1.15), encoded by DH52_RS12620 and DH52_RS11815.
- 1-octadecanoyl-sn-glycerol 3-phosphate + Octadecanoyl-ACP (n-C18:0ACP) => acyl carrier protein + 1,2-dioctadecanoyl-sn-glycerol 3-phosphate in the cytosol. 1-octadecanoyl-sn-glycerol 3-phosphate O-acyltransferase (n-C18:0) (EC 2.3.1.51), encoded by DH52_RS14540.
- H2O + 1,2-dioctadecanoyl-sn-glycerol 3-phosphate => 1,2-Diacyl-sn-glycerol (dioctadecanoyl, n-C18:0) + phosphate in the cytosol. Phosphatidate phosphatase (n-C18:0) (EC 3.1.3.4), no gene assigned.
- 1,2-Diacyl-sn-glycerol (dioctadecanoyl, n-C18:0) + ATP => ADP + H+ + 1,2-dioctadecanoyl-sn-glycerol 3-phosphate in the cytosol. diacylglycerol kinase (n-C18:0) (EC 2.7.1.107), encoded by DH52_RS0103295.
- 1-octadecanoyl-sn-glycerol 3-phosphate + H2O => Glycerol 3-phosphate + H+ + octadecanoate (n-C18:0) in the cytosol. Lysophospholipase L1 (2-acylglycerophosphotidate, n-C18:0) (EC 3.1.1.5), encoded by DH52_RS12210 or DH52_RS14755.
- Glycerol 3-phosphate + cis-octadec-11-enoyl-[acyl-carrier protein] (n-C18:1) => 1-octadec-11-enoyl-sn-glycerol 3-phosphate + acyl carrier protein in the cytosol. glycerol-3-phosphate acyltransferase (C18:1) (EC 2.3.1.15), encoded by DH52_RS12620 and DH52_RS11815.
- 1-octadec-11-enoyl-sn-glycerol 3-phosphate + cis-octadec-11-enoyl-[acyl-carrier protein] (n-C18:1) => acyl carrier protein + 1,2-dioctadec-11-enoyl-sn-glycerol 3-phosphate in the cytosol. 1-octadec-7-enoyl-sn-glycerol 3-phosphate O-acyltransferase (n-C18:1) (EC 2.3.1.51), encoded by DH52_RS14540.
- CTP + H+ + 1,2-dioctadec-11-enoyl-sn-glycerol 3-phosphate => CDP-1,2-dioctadec-11-enoylglycerol + Diphosphate in the cytosol. CDP-diacylglycerol synthetase (n-C18:1) (EC 2.7.7.41), encoded by DH52_RS12010.
- CDP-1,2-dioctadec-11-enoylglycerol + Glycerol 3-phosphate => CMP + H+ + Phosphatidylglycerophosphate (dioctadec-11-enoyl, n-C18:1) in the cytosol. Phosphatidylglycerol synthase (n-C18:1) (EC 2.7.8.5), encoded by DH52_RS12120.
- 1-octadec-11-enoyl-sn-glycerol 3-phosphate + H2O => Glycerol 3-phosphate + H+ + octadecenoate (n-C18:1) in the cytosol. Lysophospholipase L1 (2-acylglycerophosphotidate, n-C18:1) (EC 3.1.1.5), encoded by DH52_RS12210 or DH52_RS14755.
- fa4coa,Anteiso-C15:0 CoA Anteisopentadecanoyl-CoA + Glycerol 3-phosphate + H+ => 1-anteisopentadecanoyl-sn-glycerol 3-phosphate (12-methyl-tetradecanoyl, anteiso-C15) + CoA in the cytosol. anteisopentadecanoyl-glycerol-3-phosphate O-acyltransferase (EC 2.3.1.15), encoded by DH52_RS12620 and DH52_RS11815.
- 1-anteisopentadecanoyl-sn-glycerol 3-phosphate (12-methyl-tetradecanoyl, anteiso-C15) + fa4coa,Anteiso-C15:0 CoA Anteisopentadecanoyl-CoA => CoA + H+ + 1,2-dianteisopentadecanoyl-sn-glycerol 3-phosphate (12-methyl-tetradecanoyl, anteiso-C15) in the cytosol. anteisopentadecanoyl-1-acylglycerol-3-phosphate O-acyltransferase (EC 2.3.1.51), encoded by DH52_RS14540.
- CTP + H+ + 1,2-dianteisopentadecanoyl-sn-glycerol 3-phosphate (12-methyl-tetradecanoyl, anteiso-C15) => CDP-1,2-dianteisopentadecanoylglycerol (12-methyl-tetradecanoyl, anteiso-C15) + Diphosphate in the cytosol. anteisopentadecanoyl-phosphatidate cytidylyltransferase (EC 2.7.7.41), encoded by DH52_RS12010.
- CDP-1,2-dianteisopentadecanoylglycerol (12-methyl-tetradecanoyl, anteiso-C15) + Glycerol 3-phosphate => CMP + H+ + Phosphatidylglycerophosphate (12-methyl-tetradecanoyl, anteiso-C15) in the cytosol. anteisopentadecanoyl-CDPdiacylglycerolsn-glycerol-3-phosphate 3-phosphatidyltransferase (EC 2.7.8.5), encoded by DH52_RS12120.
- fa12coa,Anteiso-C17:0 CoA Anteisoheptadecanoyl-CoA + Glycerol 3-phosphate => 1-anteisoheptadecanoyl-sn-glycerol 3-phosphate (14-methyl-hexadecanoyl, anteiso-C17) + CoA in the cytosol. anteisoheptadecanoyl-glycerol-3-phosphate O-acyltransferase (EC 2.3.1.15), encoded by DH52_RS11815 and DH52_RS12620.
- 1-anteisoheptadecanoyl-sn-glycerol 3-phosphate (14-methyl-hexadecanoyl, anteiso-C17) + fa12coa,Anteiso-C17:0 CoA Anteisoheptadecanoyl-CoA => CoA + 1,2-dianteisoheptadecanoyl-sn-glycerol 3-phosphate (14-methyl-hexadecanoyl, anteiso-C17) in the cytosol. anteisoheptadecanoyl-1-acylglycerol-3-phosphate O-acyltransferase (EC 2.3.1.51), encoded by DH52_RS14540.
- CTP + H+ + 1,2-dianteisoheptadecanoyl-sn-glycerol 3-phosphate (14-methyl-hexadecanoyl, anteiso-C17) => CDP-1,2-dianteisoheptadecanoylglycerol (14-methyl-hexadecanoyl, anteiso-C17) + Diphosphate in the cytosol. anteisoheptadecanoyl-phosphatidate cytidylyltransferase (EC 2.7.7.41), encoded by DH52_RS12010.
- CDP-1,2-dianteisoheptadecanoylglycerol (14-methyl-hexadecanoyl, anteiso-C17) + Glycerol 3-phosphate => CMP + H+ + Phosphatidylglycerophosphate (14-methyl-hexadecanoyl, anteiso-C17) in the cytosol. anteisoheptadecanoyl-CDPdiacylglycerolsn-glycerol-3-phosphate 3-phosphatidyltransferase (EC 2.7.8.5), encoded by DH52_RS12120.
- H2O + Phosphatidylglycerophosphate (14-methyl-hexadecanoyl, anteiso-C17) => Phosphatidylglycerol (14-methyl-hexadecanoyl, anteiso-C17) + phosphate in the cytosol. anteisoheptadecanoyl-Phosphatidylglycerophosphate phosphohydrolase (EC 3.1.3.27), no gene assigned.
- CDP-1,2-dianteisoheptadecanoylglycerol (14-methyl-hexadecanoyl, anteiso-C17) + L-serine => CMP + H+ + Phosphatidylserine (14-methyl-hexadecanoyl, anteiso-C17) in the cytosol. anteisoheptadecanoyl-CDPdiacylglycerol-serine O-phosphatidyltransferase (EC 2.7.8.8), no gene assigned.
- H+ + Phosphatidylserine (14-methyl-hexadecanoyl, anteiso-C17) => CO2 + Phosphatidylethanolamine (14-methyl-hexadecanoyl, anteiso-C17) in the cytosol. anteisoheptadecanoyl-phosphatidylserine decarboxylase (EC 4.1.1.65), no gene assigned.
- H2O + 1,2-dianteisoheptadecanoyl-sn-glycerol 3-phosphate (14-methyl-hexadecanoyl, anteiso-C17) => 1,2-Dianteisoheptadecanoyl-sn-glycerol + phosphate in the cytosol. anteisoheptadecanoyl-phosphatidic acid phosphatase (EC 3.1.3.4), no gene assigned.
- 1,2-Dianteisoheptadecanoyl-sn-glycerol + UDPglucose <=> H+ + Monoglucosyl-1,2 dianteisoheptadecanoylglycerol + UDP in the cytosol. anteisoheptadecanoyl-UDP-glucosyltransferase (monoglucosyl), encoded by DH52_RS10385.
- Monoglucosyl-1,2 dianteisoheptadecanoylglycerol + UDPglucose <=> Diglucosyl-1,2 dianteisoheptadecanoylglycerol + H+ + UDP in the cytosol. anteisoheptadecanoyl-UDP-glucosyltransferase (diglucosyl), encoded by DH52_RS10385.
- 1,2-Dianteisoheptadecanoyl-sn-glycerol + ATP => ADP + H+ + 1,2-dianteisoheptadecanoyl-sn-glycerol 3-phosphate (14-methyl-hexadecanoyl, anteiso-C17) in the cytosol. anteisoheptadecanoyl-Diacylglycerol kinase (EC 2.7.1.107), encoded by DH52_RS0103295.
- Glycerol 3-phosphate + H+ + fa1coa,Iso-C14:0 CoA Isotetradecanoyl-CoA => 1-isotetradecanoyl-sn-glycerol 3-phosphate (12-methyl-tridecanoyl, iso-C14) + CoA in the cytosol. isotetradecanoyl-glycerol-3-phosphate O-acyltransferase (EC 2.3.1.15), encoded by DH52_RS12620 and DH52_RS11815.
- 1-isotetradecanoyl-sn-glycerol 3-phosphate (12-methyl-tridecanoyl, iso-C14) + fa1coa,Iso-C14:0 CoA Isotetradecanoyl-CoA => CoA + H+ + 1,2-diisotetradecanoyl-sn-glycerol 3-phosphate (12-methyl-tridecanoyl, iso-C14) in the cytosol. isotetradecanoyl-1-acylglycerol-3-phosphate O-acyltransferase (EC 2.3.1.51), encoded by DH52_RS14540.
- CTP + H+ + 1,2-diisotetradecanoyl-sn-glycerol 3-phosphate (12-methyl-tridecanoyl, iso-C14) => CDP-1,2-diisotetradecanoylglycerol (12-methyl-tridecanoyl, iso-C14) + Diphosphate in the cytosol. isotetradecanoyl-phosphatidate cytidylyltransferase (EC 2.7.7.41), encoded by DH52_RS12010.

Subsystem: Glycerophospholipid metabolism